One subsystem of blankName (saracardoso/Metabolic_Models), a genome-scale metabolic model of Homo sapiens: 4034 reactions and 586 genes (part 9 of 22).

1286. MAR06128
   HCO3- [cytosol] + leukotriene C4 [extracellular] + S-glutathionyl-ethacrynic acid [cytosol] => HCO3- [extracellular] + leukotriene C4 [cytosol] + S-glutathionyl-ethacrynic acid [extracellular]
   Genes: SLCO1B1
   Evidence: PMID 14579113, 11076396
   MetaNetX MNXR106120 Closed in the default model.

1287. MAR08551
   HCO3- [cytosol] + leukotriene C4 [extracellular] => HCO3- [extracellular] + leukotriene C4 [cytosol]
   Genes: SLCO1B3 or SLCO1B1
   MetaNetX MNXR101046 Closed in the default model.

1288. Leukotriene Transport by ABCa8
   ATP [cytosol] + H2O [cytosol] + leukotriene C4 [extracellular] => ADP [cytosol] + H+ [cytosol] + leukotriene C4 [cytosol] + Pi [cytosol]
   Genes: ABCA8
   Rhea 65961, 65960 Closed in the default model.

1289. MAR06130
   estrone 3-sulfate [extracellular] + glutathionyl-leukotriene C4 [cytosol] + HCO3- [cytosol] => estrone 3-sulfate [cytosol] + glutathionyl-leukotriene C4 [extracellular] + HCO3- [extracellular]
   Genes: SLCO1B1
   Evidence: PMID 14579113, 11076396
   MetaNetX MNXR106121 Closed in the default model.

1290. MAR07944
   estrone 3-sulfate [cytosol] => estrone 3-sulfate [endoplasmic reticulum] Closed in the default model.

1291. Estrone-Sulphate Transport by ABCa11
   ATP [cytosol] + estrone 3-sulfate [cytosol] + H2O [cytosol] => ADP [cytosol] + estrone 3-sulfate [extracellular] + H+ [cytosol] + Pi [cytosol]
   Genes: ABCC11
   Rhea 61349, 61348 Closed in the default model.

1292. MAR06129
   estrone 3-sulfate [extracellular] + HCO3- [cytosol] => estrone 3-sulfate [cytosol] + HCO3- [extracellular]
   Genes: SLCO1A2 or SLCO4A1 or SLCO1B3 or SLCO1B1 or SLCO2B1 or SLCO1C1 or SLCO3A1
   MetaNetX MNXR97961 Closed in the default model.

1293. MAR06131
   estrone 3-sulfate [extracellular] + HCO3- [cytosol] + S-glutathionyl-2-4-dinitrobenzene [cytosol] => estrone 3-sulfate [cytosol] + HCO3- [extracellular] + S-glutathionyl-2-4-dinitrobenzene [extracellular]
   Genes: SLCO1B1
   Evidence: PMID 14579113, 11076396
   MetaNetX MNXR106122 Closed in the default model.

1294. MAR06132
   estrone 3-sulfate [extracellular] + HCO3- [cytosol] + S-glutathionyl-ethacrynic acid [cytosol] => estrone 3-sulfate [cytosol] + HCO3- [extracellular] + S-glutathionyl-ethacrynic acid [extracellular]
   Genes: SLCO1B1
   Evidence: PMID 14579113, 11076396
   MetaNetX MNXR106123 Closed in the default model.

1295. MAR06248
   estrone 3-sulfate [extracellular] => estrone 3-sulfate [cytosol]
   Genes: SLCO2B1
   Evidence: PMID 12883891, 12856180, 11023036, 1554704, 18021224, 4553030, 793184, 8725559, 8781017, 12739169
   MetaNetX MNXR106234

1296. MAR07946
   estrone 3-sulfate [extracellular] + 2 Na+ [extracellular] => estrone 3-sulfate [cytosol] + 2 Na+ [cytosol]
   Genes: SLC10A1 or SLC10A2
   MetaNetX MNXR97964 Closed in the default model.

1297. Estrone-Sulphate Transport by ABCa8
   ATP [cytosol] + estrone 3-sulfate [extracellular] + H2O [cytosol] => ADP [cytosol] + estrone 3-sulfate [cytosol] + H+ [cytosol] + Pi [cytosol]
   Genes: ABCA8
   Rhea 65957, 65956 Closed in the default model.

1298. MAR06133
   dehydroepiandrosterone sulfate [extracellular] + glutathionyl-leukotriene C4 [cytosol] + HCO3- [cytosol] => dehydroepiandrosterone sulfate [cytosol] + glutathionyl-leukotriene C4 [extracellular] + HCO3- [extracellular]
   Genes: SLCO1B1
   Evidence: PMID 14579113, 11076396
   MetaNetX MNXR106124 Closed in the default model.

1299. MAR07951
   dehydroepiandrosterone sulfate [cytosol] => dehydroepiandrosterone sulfate [endoplasmic reticulum]
   MetaNetX MNXR97401 Closed in the default model.

1300. Dhea Transport by ABCa11
   ATP [cytosol] + dehydroepiandrosterone sulfate [cytosol] + H2O [cytosol] => ADP [cytosol] + dehydroepiandrosterone sulfate [extracellular] + H+ [cytosol] + Pi [cytosol]
   Genes: ABCC11 Closed in the default model.

1301. MAR06134
   dehydroepiandrosterone sulfate [extracellular] + HCO3- [cytosol] + S-glutathionyl-2-4-dinitrobenzene [cytosol] => dehydroepiandrosterone sulfate [cytosol] + HCO3- [extracellular] + S-glutathionyl-2-4-dinitrobenzene [extracellular]
   Genes: SLCO1B1
   Evidence: PMID 14579113, 11076396
   MetaNetX MNXR106125 Closed in the default model.

1302. MAR06135
   dehydroepiandrosterone sulfate [extracellular] + HCO3- [cytosol] + S-glutathionyl-ethacrynic acid [cytosol] => dehydroepiandrosterone sulfate [cytosol] + HCO3- [extracellular] + S-glutathionyl-ethacrynic acid [extracellular]
   Genes: SLCO1B1
   Evidence: PMID 14579113, 11076396
   MetaNetX MNXR106126 Closed in the default model.

1303. MAR06249
   dehydroepiandrosterone sulfate [extracellular] => dehydroepiandrosterone sulfate [cytosol]
   Genes: ABCC11 or SLCO2B1
   Evidence: PMID 12883891, 12856180, 11023036, 1554704, 18021224, 4553030, 793184, 8725559, 8781017, 12739169
   MetaNetX MNXR97397

1304. MAR08847
   dehydroepiandrosterone sulfate [extracellular] + HCO3- [cytosol] => dehydroepiandrosterone sulfate [cytosol] + HCO3- [extracellular]
   Genes: SLCO1A2 or SLCO1B3 or SLCO1B1 or SLCO2B1
   MetaNetX MNXR97398 Closed in the default model.

1305. MAR06145
   glutathionyl-leukotriene C4 [cytosol] + HCO3- [cytosol] + thromboxane B2 [extracellular] => glutathionyl-leukotriene C4 [extracellular] + HCO3- [extracellular] + thromboxane B2 [cytosol]
   Genes: SLCO1B1
   Evidence: PMID 14579113, 11076396
   MetaNetX MNXR106136 Closed in the default model.

1306. MAR06253
   thromboxane B2 [cytosol] => thromboxane B2 [extracellular]
   Genes: SLC22A10
   Evidence: PMID 12883891, 12856180, 11023036, 1554704, 18021224, 4553030, 793184, 8725559, 8781017, 12739169
   Rhea 50995, 50992; MetaNetX MNXR106236 Closed in the default model.

1307. MAR06146
   HCO3- [cytosol] + S-glutathionyl-2-4-dinitrobenzene [cytosol] + thromboxane B2 [extracellular] => HCO3- [extracellular] + S-glutathionyl-2-4-dinitrobenzene [extracellular] + thromboxane B2 [cytosol]
   Genes: SLCO1B1
   Evidence: PMID 14579113, 11076396
   MetaNetX MNXR106137 Closed in the default model.

1308. Transport of Thromboxane B2
   thromboxane B2 [cytosol] => thromboxane B2 [endoplasmic reticulum]
   Rhea 50995, 50992; MetaNetX MNXR106236 Closed in the default model.

1309. Transport of Thromboxane B2
   ATP [cytosol] + H2O [cytosol] + thromboxane B2 [cytosol] => ADP [cytosol] + H+ [cytosol] + Pi [cytosol] + thromboxane B2 [extracellular]
   Evidence: PMID 15070098
   MetaNetX MNXR163125 Closed in the default model.

1310. MAR06147
   HCO3- [cytosol] + S-glutathionyl-ethacrynic acid [cytosol] + thromboxane B2 [extracellular] => HCO3- [extracellular] + S-glutathionyl-ethacrynic acid [extracellular] + thromboxane B2 [cytosol]
   Genes: SLCO1B1
   Evidence: PMID 14579113, 11076396
   MetaNetX MNXR106138 Closed in the default model.

1311. MAR06148
   glutathionyl-leukotriene C4 [cytosol] + HCO3- [cytosol] + leukotriene A4 [extracellular] => glutathionyl-leukotriene C4 [extracellular] + HCO3- [extracellular] + leukotriene A4 [cytosol]
   Genes: SLCO1B1
   Evidence: PMID 14579113, 11076396
   MetaNetX MNXR106139 Closed in the default model.

1312. MAR06254
   leukotriene A4 [cytosol] => leukotriene A4 [extracellular]
   Genes: SLC22A10
   Evidence: PMID 12883891, 12856180, 11023036, 1554704, 18021224, 4553030, 793184, 8725559, 8781017, 12739169 Closed in the default model.

1313. MAR06149
   HCO3- [cytosol] + leukotriene A4 [extracellular] + S-glutathionyl-2-4-dinitrobenzene [cytosol] => HCO3- [extracellular] + leukotriene A4 [cytosol] + S-glutathionyl-2-4-dinitrobenzene [extracellular]
   Genes: SLCO1B1
   Evidence: PMID 14579113, 11076396
   MetaNetX MNXR106140 Closed in the default model.

1314. MAR01094
   leukotriene A4 [cytosol] => leukotriene A4 [nucleus] Closed in the default model.

1315. MAR08914
   leukotriene A4 [cytosol] <=> leukotriene A4 [endoplasmic reticulum]
   MetaNetX MNXR101044

1316. MAR06150
   HCO3- [cytosol] + leukotriene A4 [extracellular] + S-glutathionyl-ethacrynic acid [cytosol] => HCO3- [extracellular] + leukotriene A4 [cytosol] + S-glutathionyl-ethacrynic acid [extracellular]
   Genes: SLCO1B1
   Evidence: PMID 14579113, 11076396
   MetaNetX MNXR106141 Closed in the default model.

1317. MAR06221
   GSH [cytosol] + HCO3- [cytosol] + leukotriene A4 [extracellular] => GSH [extracellular] + HCO3- [extracellular] + leukotriene A4 [cytosol]
   Genes: SLCO2A1
   Evidence: PMID 11076394, 11076396, 14579113
   MetaNetX MNXR106213 Closed in the default model.

1318. MAR06151
   glutathionyl-leukotriene C4 [cytosol] + HCO3- [cytosol] + leukotriene B4 [extracellular] => glutathionyl-leukotriene C4 [extracellular] + HCO3- [extracellular] + leukotriene B4 [cytosol]
   Genes: SLCO1B1
   Evidence: PMID 14579113, 11076396
   MetaNetX MNXR106142 Closed in the default model.

1319. MAR06255
   leukotriene B4 [cytosol] <=> leukotriene B4 [extracellular]
   Genes: SLC22A10
   Evidence: PMID 12883891, 12856180, 11023036, 1554704, 18021224, 4553030, 793184, 8725559, 8781017, 12739169

1320. MAR06152
   HCO3- [cytosol] + leukotriene B4 [extracellular] + S-glutathionyl-2-4-dinitrobenzene [cytosol] => HCO3- [extracellular] + leukotriene B4 [cytosol] + S-glutathionyl-2-4-dinitrobenzene [extracellular]
   Genes: SLCO1B1
   Evidence: PMID 14579113, 11076396
   MetaNetX MNXR106143 Closed in the default model.

1321. MAR01104
   leukotriene B4 [cytosol] <=> leukotriene B4 [peroxisome]

1322. MAR08915
   leukotriene B4 [cytosol] <=> leukotriene B4 [endoplasmic reticulum]
   MetaNetX MNXR101045

1323. MAR06153
   HCO3- [cytosol] + leukotriene B4 [extracellular] + S-glutathionyl-ethacrynic acid [cytosol] => HCO3- [extracellular] + leukotriene B4 [cytosol] + S-glutathionyl-ethacrynic acid [extracellular]
   Genes: SLCO1B1
   Evidence: PMID 14579113, 11076396
   MetaNetX MNXR106144 Closed in the default model.

1324. MAR06222
   GSH [cytosol] + HCO3- [cytosol] + leukotriene B4 [extracellular] => GSH [extracellular] + HCO3- [extracellular] + leukotriene B4 [cytosol]
   Genes: SLCO2A1
   Evidence: PMID 11076394, 11076396, 14579113
   MetaNetX MNXR106214 Closed in the default model.

1325. MAR06157
   glutathionyl-leukotriene C4 [cytosol] + HCO3- [cytosol] + leukotriene F4 [extracellular] => glutathionyl-leukotriene C4 [extracellular] + HCO3- [extracellular] + leukotriene F4 [cytosol]
   Genes: SLCO1B1
   Evidence: PMID 14579113, 11076396
   MetaNetX MNXR106148 Closed in the default model.

1326. MAR06256
   leukotriene F4 [cytosol] <=> leukotriene F4 [extracellular]
   Genes: SLC22A10
   Evidence: PMID 12883891, 12856180, 11023036, 1554704, 18021224, 4553030, 793184, 8725559, 8781017, 12739169

1327. MAR06158
   HCO3- [cytosol] + leukotriene F4 [extracellular] + S-glutathionyl-2-4-dinitrobenzene [cytosol] => HCO3- [extracellular] + leukotriene F4 [cytosol] + S-glutathionyl-2-4-dinitrobenzene [extracellular]
   Genes: SLCO1B1
   Evidence: PMID 14579113, 11076396
   MetaNetX MNXR106149 Closed in the default model.

1328. MAR06159
   HCO3- [cytosol] + leukotriene F4 [extracellular] + S-glutathionyl-ethacrynic acid [cytosol] => HCO3- [extracellular] + leukotriene F4 [cytosol] + S-glutathionyl-ethacrynic acid [extracellular]
   Genes: SLCO1B1
   Evidence: PMID 14579113, 11076396
   MetaNetX MNXR106150 Closed in the default model.

1329. MAR06223
   GSH [cytosol] + HCO3- [cytosol] + leukotriene F4 [extracellular] => GSH [extracellular] + HCO3- [extracellular] + leukotriene F4 [cytosol]
   Genes: SLCO2A1
   Evidence: PMID 11076394, 11076396, 14579113
   MetaNetX MNXR106215 Closed in the default model.

1330. MAR06160
   bilirubin-monoglucuronoside [extracellular] + glutathionyl-leukotriene C4 [cytosol] + HCO3- [cytosol] => bilirubin-monoglucuronoside [cytosol] + glutathionyl-leukotriene C4 [extracellular] + HCO3- [extracellular]
   Genes: SLCO1B1
   Evidence: PMID 14579113, 11076396
   MetaNetX MNXR106151 Closed in the default model.

1331. MAR06258
   bilirubin-monoglucuronoside [cytosol] => bilirubin-monoglucuronoside [extracellular]
   Genes: SLC22A10
   Evidence: PMID 12883891, 12856180, 11023036, 1554704, 18021224, 4553030, 793184, 8725559, 8781017, 12739169
   MetaNetX MNXR96257 Closed in the default model.

1332. MAR06107
   bilirubin-monoglucuronoside [extracellular] + GSH [cytosol] + HCO3- [cytosol] => bilirubin-monoglucuronoside [cytosol] + GSH [extracellular] + HCO3- [extracellular]
   Genes: SLCO1B1
   Evidence: PMID 11076394, 11076396, 14579113
   MetaNetX MNXR106099 Closed in the default model.

1333. MAR08633
   ATP [cytosol] + bilirubin-monoglucuronoside [cytosol] + H2O [cytosol] => ADP [cytosol] + bilirubin-monoglucuronoside [extracellular] + H+ [cytosol] + Pi [cytosol]
   Genes: ABCC1
   MetaNetX MNXR96256 Closed in the default model.

1334. MAR06161
   bilirubin-monoglucuronoside [extracellular] + HCO3- [cytosol] + S-glutathionyl-2-4-dinitrobenzene [cytosol] => bilirubin-monoglucuronoside [cytosol] + HCO3- [extracellular] + S-glutathionyl-2-4-dinitrobenzene [extracellular]
   Genes: SLCO1B1
   Evidence: PMID 14579113, 11076396
   MetaNetX MNXR106152 Closed in the default model.

1335. Glucuronidated Compound Transport
   bilirubin-monoglucuronoside [cytosol] => bilirubin-monoglucuronoside [endoplasmic reticulum]
   MetaNetX MNXR96257 Closed in the default model.

1336. MAR01897
   ATP [endoplasmic reticulum] + bilirubin-monoglucuronoside [endoplasmic reticulum] + H2O [endoplasmic reticulum] => ADP [endoplasmic reticulum] + bilirubin-monoglucuronoside [extracellular] + H+ [endoplasmic reticulum] + Pi [endoplasmic reticulum]
   Genes: ABCC2 or ABCC1
   Evidence: PMID 16983557, 16847695 Closed in the default model.

1337. MAR06162
   bilirubin-monoglucuronoside [extracellular] + HCO3- [cytosol] + S-glutathionyl-ethacrynic acid [cytosol] => bilirubin-monoglucuronoside [cytosol] + HCO3- [extracellular] + S-glutathionyl-ethacrynic acid [extracellular]
   Genes: SLCO1B1
   Evidence: PMID 14579113, 11076396
   MetaNetX MNXR106153 Closed in the default model.

1338. MAR08632
   bilirubin-monoglucuronoside [extracellular] + HCO3- [cytosol] => bilirubin-monoglucuronoside [cytosol] + HCO3- [extracellular]
   Genes: SLCO1B3 or SLCO1B1
   MetaNetX MNXR96255 Closed in the default model.

1339. MAR06169
   glutathionyl-leukotriene C4 [cytosol] + HCO3- [cytosol] + prostaglandin B1 [extracellular] => glutathionyl-leukotriene C4 [extracellular] + HCO3- [extracellular] + prostaglandin B1 [cytosol]
   Genes: SLCO1B1
   Evidence: PMID 14579113, 11076396
   MetaNetX MNXR106160 Closed in the default model.

1340. MAR06261
   prostaglandin B1 [cytosol] => prostaglandin B1 [extracellular]
   Genes: SLC22A10
   Evidence: PMID 12883891, 12856180, 11023036, 1554704, 18021224, 4553030, 793184, 8725559, 8781017, 12739169
   MetaNetX MNXR106240 Closed in the default model.

1341. MAR06170
   HCO3- [cytosol] + prostaglandin B1 [extracellular] + S-glutathionyl-2-4-dinitrobenzene [cytosol] => HCO3- [extracellular] + prostaglandin B1 [cytosol] + S-glutathionyl-2-4-dinitrobenzene [extracellular]
   Genes: SLCO1B1
   Evidence: PMID 14579113, 11076396
   MetaNetX MNXR106161 Closed in the default model.

1342. MAR06171
   HCO3- [cytosol] + prostaglandin B1 [extracellular] + S-glutathionyl-ethacrynic acid [cytosol] => HCO3- [extracellular] + prostaglandin B1 [cytosol] + S-glutathionyl-ethacrynic acid [extracellular]
   Genes: SLCO1B1
   Evidence: PMID 14579113, 11076396
   MetaNetX MNXR106162 Closed in the default model.

1343. MAR06226
   GSH [cytosol] + HCO3- [cytosol] + prostaglandin B1 [extracellular] => GSH [extracellular] + HCO3- [extracellular] + prostaglandin B1 [cytosol]
   Genes: SLCO2A1
   Evidence: PMID 11076394, 11076396, 14579113
   MetaNetX MNXR106218 Closed in the default model.

1344. MAR06175
   glutathionyl-leukotriene C4 [cytosol] + HCO3- [cytosol] + prostaglandin C1 [extracellular] => glutathionyl-leukotriene C4 [extracellular] + HCO3- [extracellular] + prostaglandin C1 [cytosol]
   Genes: SLCO1B1
   Evidence: PMID 14579113, 11076396
   MetaNetX MNXR106166 Closed in the default model.

1345. MAR06263
   prostaglandin C1 [cytosol] => prostaglandin C1 [extracellular]
   Genes: SLC22A10
   Evidence: PMID 12883891, 12856180, 11023036, 1554704, 18021224, 4553030, 793184, 8725559, 8781017, 12739169
   MetaNetX MNXR106242 Closed in the default model.

1346. MAR06176
   HCO3- [cytosol] + prostaglandin C1 [extracellular] + S-glutathionyl-2-4-dinitrobenzene [cytosol] => HCO3- [extracellular] + prostaglandin C1 [cytosol] + S-glutathionyl-2-4-dinitrobenzene [extracellular]
   Genes: SLCO1B1
   Evidence: PMID 14579113, 11076396
   MetaNetX MNXR106167 Closed in the default model.

1347. MAR06177
   HCO3- [cytosol] + prostaglandin C1 [extracellular] + S-glutathionyl-ethacrynic acid [cytosol] => HCO3- [extracellular] + prostaglandin C1 [cytosol] + S-glutathionyl-ethacrynic acid [extracellular]
   Genes: SLCO1B1
   Evidence: PMID 14579113, 11076396
   MetaNetX MNXR106168 Closed in the default model.

1348. MAR06228
   GSH [cytosol] + HCO3- [cytosol] + prostaglandin C1 [extracellular] => GSH [extracellular] + HCO3- [extracellular] + prostaglandin C1 [cytosol]
   Genes: SLCO2A1
   Evidence: PMID 11076394, 11076396, 14579113
   MetaNetX MNXR106220 Closed in the default model.

1349. MAR06178
   glutathionyl-leukotriene C4 [cytosol] + HCO3- [cytosol] + prostaglandin C2 [extracellular] => glutathionyl-leukotriene C4 [extracellular] + HCO3- [extracellular] + prostaglandin C2 [cytosol]
   Genes: SLCO1B1
   Evidence: PMID 14579113, 11076396
   MetaNetX MNXR106169 Closed in the default model.

1350. MAR06264
   prostaglandin C2 [cytosol] => prostaglandin C2 [extracellular]
   Genes: SLC22A10
   Evidence: PMID 12883891, 12856180, 11023036, 1554704, 18021224, 4553030, 793184, 8725559, 8781017, 12739169
   MetaNetX MNXR106243 Closed in the default model.

1351. MAR06179
   HCO3- [cytosol] + prostaglandin C2 [extracellular] + S-glutathionyl-2-4-dinitrobenzene [cytosol] => HCO3- [extracellular] + prostaglandin C2 [cytosol] + S-glutathionyl-2-4-dinitrobenzene [extracellular]
   Genes: SLCO1B1
   Evidence: PMID 14579113, 11076396
   MetaNetX MNXR106170 Closed in the default model.

1352. MAR06180
   HCO3- [cytosol] + prostaglandin C2 [extracellular] + S-glutathionyl-ethacrynic acid [cytosol] => HCO3- [extracellular] + prostaglandin C2 [cytosol] + S-glutathionyl-ethacrynic acid [extracellular]
   Genes: SLCO1B1
   Evidence: PMID 14579113, 11076396
   MetaNetX MNXR106171 Closed in the default model.

1353. MAR06229
   GSH [cytosol] + HCO3- [cytosol] + prostaglandin C2 [extracellular] => GSH [extracellular] + HCO3- [extracellular] + prostaglandin C2 [cytosol]
   Genes: SLCO2A1
   Evidence: PMID 11076394, 11076396, 14579113
   MetaNetX MNXR106221 Closed in the default model.

1354. MAR06181
   glutathionyl-leukotriene C4 [cytosol] + HCO3- [cytosol] + prostaglandin D1 [extracellular] => glutathionyl-leukotriene C4 [extracellular] + HCO3- [extracellular] + prostaglandin D1 [cytosol]
   Genes: SLCO1B1
   Evidence: PMID 14579113, 11076396
   MetaNetX MNXR106172 Closed in the default model.

1355. MAR06265
   prostaglandin D1 [cytosol] => prostaglandin D1 [extracellular]
   Genes: SLC22A10
   Evidence: PMID 12883891, 12856180, 11023036, 1554704, 18021224, 4553030, 793184, 8725559, 8781017, 12739169
   MetaNetX MNXR106244 Closed in the default model.

1356. MAR06182
   HCO3- [cytosol] + prostaglandin D1 [extracellular] + S-glutathionyl-2-4-dinitrobenzene [cytosol] => HCO3- [extracellular] + prostaglandin D1 [cytosol] + S-glutathionyl-2-4-dinitrobenzene [extracellular]
   Genes: SLCO1B1
   Evidence: PMID 14579113, 11076396
   MetaNetX MNXR106173 Closed in the default model.

1357. MAR06183
   HCO3- [cytosol] + prostaglandin D1 [extracellular] + S-glutathionyl-ethacrynic acid [cytosol] => HCO3- [extracellular] + prostaglandin D1 [cytosol] + S-glutathionyl-ethacrynic acid [extracellular]
   Genes: SLCO1B1
   Evidence: PMID 14579113, 11076396
   MetaNetX MNXR106174 Closed in the default model.

1358. MAR06230
   GSH [cytosol] + HCO3- [cytosol] + prostaglandin D1 [extracellular] => GSH [extracellular] + HCO3- [extracellular] + prostaglandin D1 [cytosol]
   Genes: SLCO2A1
   Evidence: PMID 11076394, 11076396, 14579113
   MetaNetX MNXR106222 Closed in the default model.

1359. MAR06184
   glutathionyl-leukotriene C4 [cytosol] + HCO3- [cytosol] + prostaglandin D2 [extracellular] => glutathionyl-leukotriene C4 [extracellular] + HCO3- [extracellular] + prostaglandin D2 [cytosol]
   Genes: SLCO1B1
   Evidence: PMID 14579113, 11076396
   MetaNetX MNXR106175 Closed in the default model.

1360. MAR01331
   prostaglandin D2 [cytosol] <=> prostaglandin D2 [endoplasmic reticulum]
   Rhea 50979, 50976

1361. MAR06187
   glutathionyl-leukotriene C4 [cytosol] + HCO3- [cytosol] + prostaglandin D3 [extracellular] => glutathionyl-leukotriene C4 [extracellular] + HCO3- [extracellular] + prostaglandin D3 [cytosol]
   Genes: SLCO1B1
   Evidence: PMID 14579113, 11076396
   MetaNetX MNXR106178 Closed in the default model.

1362. MAR06267
   prostaglandin D3 [cytosol] => prostaglandin D3 [extracellular]
   Genes: SLC22A10
   Evidence: PMID 12883891, 12856180, 11023036, 1554704, 18021224, 4553030, 793184, 8725559, 8781017, 12739169
   MetaNetX MNXR106246 Closed in the default model.

1363. MAR06188
   HCO3- [cytosol] + prostaglandin D3 [extracellular] + S-glutathionyl-2-4-dinitrobenzene [cytosol] => HCO3- [extracellular] + prostaglandin D3 [cytosol] + S-glutathionyl-2-4-dinitrobenzene [extracellular]
   Genes: SLCO1B1
   Evidence: PMID 14579113, 11076396
   MetaNetX MNXR106179 Closed in the default model.

1364. MAR06189
   HCO3- [cytosol] + prostaglandin D3 [extracellular] + S-glutathionyl-ethacrynic acid [cytosol] => HCO3- [extracellular] + prostaglandin D3 [cytosol] + S-glutathionyl-ethacrynic acid [extracellular]
   Genes: SLCO1B1
   Evidence: PMID 14579113, 11076396
   MetaNetX MNXR106180 Closed in the default model.

1365. MAR06232
   GSH [cytosol] + HCO3- [cytosol] + prostaglandin D3 [extracellular] => GSH [extracellular] + HCO3- [extracellular] + prostaglandin D3 [cytosol]
   Genes: SLCO2A1
   Evidence: PMID 11076394, 11076396, 14579113
   MetaNetX MNXR106224 Closed in the default model.

1366. MAR06190
   glutathionyl-leukotriene C4 [cytosol] + HCO3- [cytosol] + prostaglandin E1 [extracellular] => glutathionyl-leukotriene C4 [extracellular] + HCO3- [extracellular] + prostaglandin E1 [cytosol]
   Genes: SLCO1B1
   Evidence: PMID 14579113, 11076396
   MetaNetX MNXR106181 Closed in the default model.

1367. MAR08934
   ATP [cytosol] + H2O [cytosol] + prostaglandin E1 [cytosol] => ADP [cytosol] + H+ [cytosol] + Pi [cytosol] + prostaglandin E1 [extracellular]
   Genes: ABCC4
   MetaNetX MNXR103200 Closed in the default model.

1368. MAR06191
   HCO3- [cytosol] + prostaglandin E1 [extracellular] + S-glutathionyl-2-4-dinitrobenzene [cytosol] => HCO3- [extracellular] + prostaglandin E1 [cytosol] + S-glutathionyl-2-4-dinitrobenzene [extracellular]
   Genes: SLCO1B1
   Evidence: PMID 14579113, 11076396
   MetaNetX MNXR106182 Closed in the default model.

1369. MAR06192
   HCO3- [cytosol] + prostaglandin E1 [extracellular] + S-glutathionyl-ethacrynic acid [cytosol] => HCO3- [extracellular] + prostaglandin E1 [cytosol] + S-glutathionyl-ethacrynic acid [extracellular]
   Genes: SLCO1B1
   Evidence: PMID 14579113, 11076396
   MetaNetX MNXR106183 Closed in the default model.

1370. MAR06233
   GSH [cytosol] + HCO3- [cytosol] + prostaglandin E1 [extracellular] => GSH [extracellular] + HCO3- [extracellular] + prostaglandin E1 [cytosol]
   Genes: SLCO2A1
   Evidence: PMID 11076394, 11076396, 14579113
   MetaNetX MNXR106225 Closed in the default model.

1371. MAR06268
   prostaglandin E1 [extracellular] => prostaglandin E1 [cytosol]
   Genes: SLCO2A1 or SLCO3A1
   Evidence: PMID 12883891, 12856180, 11023036, 1554704, 18021224, 4553030, 793184, 8725559, 8781017, 12739169
   Rhea 50981, 50980; MetaNetX MNXR106247

1372. MAR08933
   HCO3- [cytosol] + prostaglandin E1 [extracellular] => HCO3- [extracellular] + prostaglandin E1 [cytosol]
   Genes: SLCO2A1
   MetaNetX MNXR103199 Closed in the default model.

1373. MAR06196
   glutathionyl-leukotriene C4 [cytosol] + HCO3- [cytosol] + prostaglandin F1alpha [extracellular] => glutathionyl-leukotriene C4 [extracellular] + HCO3- [extracellular] + prostaglandin F1alpha [cytosol]
   Genes: SLCO1B1
   Evidence: PMID 14579113, 11076396
   MetaNetX MNXR106187 Closed in the default model.

1374. MAR06270
   prostaglandin F1alpha [cytosol] <=> prostaglandin F1alpha [extracellular]
   Genes: SLC22A10
   Evidence: PMID 12883891, 12856180, 11023036, 1554704, 18021224, 4553030, 793184, 8725559, 8781017, 12739169
   MetaNetX MNXR106249

1375. MAR06197
   HCO3- [cytosol] + prostaglandin F1alpha [extracellular] + S-glutathionyl-2-4-dinitrobenzene [cytosol] => HCO3- [extracellular] + prostaglandin F1alpha [cytosol] + S-glutathionyl-2-4-dinitrobenzene [extracellular]
   Genes: SLCO1B1
   Evidence: PMID 14579113, 11076396
   MetaNetX MNXR106188 Closed in the default model.

1376. MAR06198
   HCO3- [cytosol] + prostaglandin F1alpha [extracellular] + S-glutathionyl-ethacrynic acid [cytosol] => HCO3- [extracellular] + prostaglandin F1alpha [cytosol] + S-glutathionyl-ethacrynic acid [extracellular]
   Genes: SLCO1B1
   Evidence: PMID 14579113, 11076396
   MetaNetX MNXR106189 Closed in the default model.

1377. MAR06235
   GSH [cytosol] + HCO3- [cytosol] + prostaglandin F1alpha [extracellular] => GSH [extracellular] + HCO3- [extracellular] + prostaglandin F1alpha [cytosol]
   Genes: SLCO2A1
   Evidence: PMID 11076394, 11076396, 14579113
   MetaNetX MNXR106227 Closed in the default model.

1378. MAR06199
   glutathionyl-leukotriene C4 [cytosol] + HCO3- [cytosol] + prostaglandin F2alpha [extracellular] => glutathionyl-leukotriene C4 [extracellular] + HCO3- [extracellular] + prostaglandin F2alpha [cytosol]
   Genes: SLCO1B1
   Evidence: PMID 14579113, 11076396
   MetaNetX MNXR106190 Closed in the default model.

1379. MAR06202
   glutathionyl-leukotriene C4 [cytosol] + HCO3- [cytosol] + prostaglandin F2beta [extracellular] => glutathionyl-leukotriene C4 [extracellular] + HCO3- [extracellular] + prostaglandin F2beta [cytosol]
   Genes: SLCO1B1
   Evidence: PMID 14579113, 11076396
   MetaNetX MNXR106193 Closed in the default model.

1380. MAR06271
   prostaglandin F2beta [cytosol] => prostaglandin F2beta [extracellular]
   Genes: SLC22A10
   Evidence: PMID 12883891, 12856180, 11023036, 1554704, 18021224, 4553030, 793184, 8725559, 8781017, 12739169
   MetaNetX MNXR106250 Closed in the default model.

1381. MAR06203
   HCO3- [cytosol] + prostaglandin F2beta [extracellular] + S-glutathionyl-2-4-dinitrobenzene [cytosol] => HCO3- [extracellular] + prostaglandin F2beta [cytosol] + S-glutathionyl-2-4-dinitrobenzene [extracellular]
   Genes: SLCO1B1
   Evidence: PMID 14579113, 11076396
   MetaNetX MNXR106194 Closed in the default model.

1382. MAR06204
   HCO3- [cytosol] + prostaglandin F2beta [extracellular] + S-glutathionyl-ethacrynic acid [cytosol] => HCO3- [extracellular] + prostaglandin F2beta [cytosol] + S-glutathionyl-ethacrynic acid [extracellular]
   Genes: SLCO1B1
   Evidence: PMID 14579113, 11076396
   MetaNetX MNXR106195 Closed in the default model.

1383. MAR06237
   GSH [cytosol] + HCO3- [cytosol] + prostaglandin F2beta [extracellular] => GSH [extracellular] + HCO3- [extracellular] + prostaglandin F2beta [cytosol]
   Genes: SLCO2A1
   Evidence: PMID 11076394, 11076396, 14579113
   MetaNetX MNXR106229 Closed in the default model.

1384. MAR06205
   glutathionyl-leukotriene C4 [cytosol] + HCO3- [cytosol] + prostaglandin G2 [extracellular] => glutathionyl-leukotriene C4 [extracellular] + HCO3- [extracellular] + prostaglandin G2 [cytosol]
   Genes: SLCO1B1
   Evidence: PMID 14579113, 11076396
   MetaNetX MNXR106196 Closed in the default model.

1385. MAR06272
   prostaglandin G2 [cytosol] <=> prostaglandin G2 [extracellular]
   Genes: SLC22A10
   Evidence: PMID 12883891, 12856180, 11023036, 1554704, 18021224, 4553030, 793184, 8725559, 8781017, 12739169
   MetaNetX MNXR106251

1386. MAR06206
   HCO3- [cytosol] + prostaglandin G2 [extracellular] + S-glutathionyl-2-4-dinitrobenzene [cytosol] => HCO3- [extracellular] + prostaglandin G2 [cytosol] + S-glutathionyl-2-4-dinitrobenzene [extracellular]
   Genes: SLCO1B1
   Evidence: PMID 14579113, 11076396
   MetaNetX MNXR106197 Closed in the default model.

1387. MAR01306
   prostaglandin G2 [cytosol] <=> prostaglandin G2 [endoplasmic reticulum]

1388. MAR06207
   HCO3- [cytosol] + prostaglandin G2 [extracellular] + S-glutathionyl-ethacrynic acid [cytosol] => HCO3- [extracellular] + prostaglandin G2 [cytosol] + S-glutathionyl-ethacrynic acid [extracellular]
   Genes: SLCO1B1
   Evidence: PMID 14579113, 11076396
   MetaNetX MNXR106198 Closed in the default model.

1389. MAR06238
   GSH [cytosol] + HCO3- [cytosol] + prostaglandin G2 [extracellular] => GSH [extracellular] + HCO3- [extracellular] + prostaglandin G2 [cytosol]
   Genes: SLCO2A1
   Evidence: PMID 11076394, 11076396, 14579113
   MetaNetX MNXR106230 Closed in the default model.

1390. MAR06208
   glutathionyl-leukotriene C4 [cytosol] + HCO3- [cytosol] + prostaglandin H2 [extracellular] => glutathionyl-leukotriene C4 [extracellular] + HCO3- [extracellular] + prostaglandin H2 [cytosol]
   Genes: SLCO1B1
   Evidence: PMID 14579113, 11076396
   MetaNetX MNXR106199 Closed in the default model.

1391. MAR06273
   prostaglandin H2 [cytosol] => prostaglandin H2 [extracellular]
   Genes: SLC22A10
   Evidence: PMID 12883891, 12856180, 11023036, 1554704, 18021224, 4553030, 793184, 8725559, 8781017, 12739169
   MetaNetX MNXR106252 Closed in the default model.

1392. MAR06209
   HCO3- [cytosol] + prostaglandin H2 [extracellular] + S-glutathionyl-2-4-dinitrobenzene [cytosol] => HCO3- [extracellular] + prostaglandin H2 [cytosol] + S-glutathionyl-2-4-dinitrobenzene [extracellular]
   Genes: SLCO1B1
   Evidence: PMID 14579113, 11076396
   MetaNetX MNXR106200 Closed in the default model.

1393. MAR01311
   prostaglandin H2 [cytosol] => prostaglandin H2 [endoplasmic reticulum] Closed in the default model.

1394. MAR06210
   HCO3- [cytosol] + prostaglandin H2 [extracellular] + S-glutathionyl-ethacrynic acid [cytosol] => HCO3- [extracellular] + prostaglandin H2 [cytosol] + S-glutathionyl-ethacrynic acid [extracellular]
   Genes: SLCO1B1
   Evidence: PMID 14579113, 11076396
   MetaNetX MNXR106201 Closed in the default model.

1395. MAR06239
   GSH [cytosol] + HCO3- [cytosol] + prostaglandin H2 [extracellular] => GSH [extracellular] + HCO3- [extracellular] + prostaglandin H2 [cytosol]
   Genes: SLCO2A1
   Evidence: PMID 11076394, 11076396, 14579113
   MetaNetX MNXR106231 Closed in the default model.

1396. MAR08936
   HCO3- [cytosol] + prostaglandin H2 [extracellular] => HCO3- [extracellular] + prostaglandin H2 [cytosol]
   Genes: SLCO2A1
   MetaNetX MNXR103205 Closed in the default model.

1397. MAR06211
   glutathionyl-leukotriene C4 [cytosol] + HCO3- [cytosol] + prostaglandin I2 [extracellular] => glutathionyl-leukotriene C4 [extracellular] + HCO3- [extracellular] + prostaglandin I2 [cytosol]
   Genes: SLCO1B1
   Evidence: PMID 14579113, 11076396
   MetaNetX MNXR106202 Closed in the default model.

1398. MAR06274
   prostaglandin I2 [cytosol] => prostaglandin I2 [extracellular]
   Genes: SLC22A10
   Evidence: PMID 12883891, 12856180, 11023036, 1554704, 18021224, 4553030, 793184, 8725559, 8781017, 12739169
   MetaNetX MNXR103207 Closed in the default model.

1399. MAR06212
   HCO3- [cytosol] + prostaglandin I2 [extracellular] + S-glutathionyl-2-4-dinitrobenzene [cytosol] => HCO3- [extracellular] + prostaglandin I2 [cytosol] + S-glutathionyl-2-4-dinitrobenzene [extracellular]
   Genes: SLCO1B1
   Evidence: PMID 14579113, 11076396
   MetaNetX MNXR106203 Closed in the default model.

1400. MAR01309
   prostaglandin I2 [cytosol] => prostaglandin I2 [endoplasmic reticulum] Closed in the default model.

1401. Formation of Prostaglandin I2
   prostaglandin I2 => 15-Keto-Prostaglandin F2A  (cytosol)
   Evidence: PMID 21962087 Closed in the default model.

1402. MAR06213
   HCO3- [cytosol] + prostaglandin I2 [extracellular] + S-glutathionyl-ethacrynic acid [cytosol] => HCO3- [extracellular] + prostaglandin I2 [cytosol] + S-glutathionyl-ethacrynic acid [extracellular]
   Genes: SLCO1B1
   Evidence: PMID 14579113, 11076396
   MetaNetX MNXR106204 Closed in the default model.

1403. MAR06240
   GSH [cytosol] + HCO3- [cytosol] + prostaglandin I2 [extracellular] => GSH [extracellular] + HCO3- [extracellular] + prostaglandin I2 [cytosol]
   Genes: SLCO2A1
   Evidence: PMID 11076394, 11076396, 14579113
   MetaNetX MNXR106232 Closed in the default model.

1404. MAR08937
   HCO3- [cytosol] + prostaglandin I2 [extracellular] => HCO3- [extracellular] + prostaglandin I2 [cytosol]
   MetaNetX MNXR103206 Closed in the default model.

1405. Resistance-Nodulation-Cell Division (Rnd) Tcdb:2.A.60.1.14
   glutathionyl-leukotriene C4 [cytosol] + HCO3- [cytosol] + Chenodeoxycholate [extracellular] => glutathionyl-leukotriene C4 [extracellular] + HCO3- [extracellular] + Chenodeoxycholate [cytosol]
   Genes: SLCO1A2
   Evidence: PMID 11076394, 11076396, 14579113
   MetaNetX MNXR106054

1406. ATP-Binding Cassette (ABC) Tcdb:3.A.1.208.2
   ATP [cytosol] + H2O [cytosol] + Chenodeoxycholate [cytosol] => ADP [cytosol] + H+ [cytosol] + Pi [cytosol] + Chenodeoxycholate [extracellular]
   Genes: ABCC2
   Evidence: PMID 14716480, 15209530, 15297262
   MetaNetX MNXR105414 Closed in the default model.

1407. Glycoside-Pentoside-Hexuronide (Gph):Cation Symporter Tcdb:2.A.28.1.1
   2 Na+ [extracellular] + Chenodeoxycholate [extracellular] => 2 Na+ [cytosol] + Chenodeoxycholate [cytosol]
   Genes: SLC10A1
   Evidence: PMID 11076396, 11819755, 17404808, 6384004
   MetaNetX MNXR105478 Closed in the default model.

1408. Facilitated Diffusion
   Chenodeoxycholate [cytosol] => Chenodeoxycholate [endoplasmic reticulum]
   Evidence: PMID 15975683
   MetaNetX MNXR105415 Closed in the default model.

1409. Formation of Sulfochenodeoxycholate
   PAPS + Chenodeoxycholate => H+ + PAP + sulfochenodeoxycholate  (cytosol)
   Genes: SULT2A1
   Evidence: PMID 19131563, 16949895

1410. Resistance-Nodulation-Cell Division (Rnd) Tcdb:2.A.60.1.14
   HCO3- [cytosol] + S-glutathionyl-2-4-dinitrobenzene [cytosol] + Chenodeoxycholate [extracellular] => HCO3- [extracellular] + S-glutathionyl-2-4-dinitrobenzene [extracellular] + Chenodeoxycholate [cytosol]
   Genes: SLCO1A2
   Evidence: PMID 11076394, 11076396, 14579113
   MetaNetX MNXR106055 Closed in the default model.

1411. Resistance-Nodulation-Cell Division (Rnd) Tcdb:2.A.60.1.14
   HCO3- [cytosol] + S-glutathionyl-ethacrynic acid [cytosol] + Chenodeoxycholate [extracellular] => HCO3- [extracellular] + S-glutathionyl-ethacrynic acid [extracellular] + Chenodeoxycholate [cytosol]
   Genes: SLCO1A2
   Evidence: PMID 11076394, 11076396, 14579113
   MetaNetX MNXR106056 Closed in the default model.

1412. Resistance-Nodulation-Cell Division (Rnd) Tcdb:2.A.60.1.5
   glutathionyl-leukotriene C4 [cytosol] + HCO3- [cytosol] + 10-HETE [extracellular] => 10-HETE [cytosol] + glutathionyl-leukotriene C4 [extracellular] + HCO3- [extracellular]
   Genes: SLCO1B1
   Evidence: PMID 11076396, 14579113
   MetaNetX MNXR106133 Closed in the default model.

1413. Organic Anion Transporter 5 Utilized Transport
   10-HETE [extracellular] <=> 10-HETE [cytosol]
   Genes: SLC22A10
   Evidence: PMID 11023036, 12739169, 12856180, 12883891, 1554704, 18021224, 4553030, 793184, 8725559, 8781017
   MetaNetX MNXR106235

1414. Transport of W-Hydroxyl Arachidonic Acid, Active Transport
   10-HETE [cytosol] + ATP [cytosol] + H2O [cytosol] => ADP [cytosol] + H+ [cytosol] + Pi [cytosol] + 10-HETE [extracellular]
   Evidence: PMID 24653705, 9831619, 5555776, 23104810 Closed in the default model.

1415. Resistance-Nodulation-Cell Division (Rnd) Tcdb:2.A.60.1.5
   HCO3- [cytosol] + S-glutathionyl-2-4-dinitrobenzene [cytosol] + 10-HETE [extracellular] => 10-HETE [cytosol] + HCO3- [extracellular] + S-glutathionyl-2-4-dinitrobenzene [extracellular]
   Genes: SLCO1B1
   Evidence: PMID 11076396, 14579113
   MetaNetX MNXR106134 Closed in the default model.

1416. Transport of W-Hydroxyl Arachidonic Acid, Diffusion
   10-HETE [cytosol] => 10-HETE [extracellular] Closed in the default model.

1417. Resistance-Nodulation-Cell Division (Rnd) Tcdb:2.A.60.1.5
   HCO3- [cytosol] + S-glutathionyl-ethacrynic acid [cytosol] + 10-HETE [extracellular] => 10-HETE [cytosol] + HCO3- [extracellular] + S-glutathionyl-ethacrynic acid [extracellular]
   Genes: SLCO1B1
   Evidence: PMID 11076396, 14579113
   MetaNetX MNXR106135 Closed in the default model.

1418. Resistance-Nodulation-Cell Division (Rnd) Tcdb:2.A.60.1.2
   GSH [cytosol] + HCO3- [cytosol] + 10-HETE [extracellular] => 10-HETE [cytosol] + GSH [extracellular] + HCO3- [extracellular]
   Genes: SLCO2A1
   Evidence: PMID 11076394, 11076396, 14579113
   MetaNetX MNXR106212 Closed in the default model.

1419. MAR04184, EC 1.8.2.1
   2 ferricytochrome C [mitochondria] + H2O [cytosol] + sulfite [cytosol] => 2 ferrocytochrome C [mitochondria] + 2 H+ [cytosol] + sulfate [cytosol]
   Genes: SUOX
   Evidence: PMID 17459792
   KEGG R00528; MetaNetX MNXR106563 Closed in the default model.

Subsystem: Transport reactions